Oxidative phosphorylation in Vibrio fluvialis PG41
Subsystem of AGORA 1.03 Vibrio fluvialis PG41, a genome-scale metabolic model of Vibrio fluvialis PG41. It holds 3 reactions and 9 genes.

1. cytochrome-c oxidase (2 protons)
   2 Ferrocytochrome C + 2 H+ + 0.5 O2 => 2 Ferricytochrome c + H2O  (cytosol)
   Genes: ((g.210314.CDS.1274)) or ((g.210314.CDS.3913)) or ((g.210314.CDS.1900)) or ((g.210314.CDS.3699)) or ((g.210314.CDS.3346)) or ((g.210314.CDS.3058)) or ((g.210314.CDS.1680))

2. cytochrome-c oxidase (H+/e- = 2), EC 1.9.3.1
   2 Ferrocytochrome C [cytosol] + 6 H+ [cytosol] + 0.5 O2 [cytosol] => 2 Ferricytochrome c [cytosol] + H2O [cytosol] + 4 H+ [extracellular space]
   Genes: (g.210314.CDS.1274) and (g.210314.CDS.1900) and (g.210314.CDS.1680)

3. Inorganic Diphosphatase, EC 3.6.1.1
   H2O + Diphosphate => H+ + 2 phosphate  (cytosol)
   Genes: ((g.210314.CDS.2230)) or ((g.210314.CDS.2209))

Genes: g.210314.CDS.1274, g.210314.CDS.3913, g.210314.CDS.1900, g.210314.CDS.3699, g.210314.CDS.3346, g.210314.CDS.3058, g.210314.CDS.1680, g.210314.CDS.2230, g.210314.CDS.2209